Ubiquinone and other terpenoid-quinone biosynthesis in Helicobacter pylori (strain F32)
Subsystem of Path2Models BMID000000142523, a genome-scale metabolic model of Helicobacter pylori (strain F32). It holds 9 reactions and 5 genes.
The model assigns no subsystems; reactions are grouped by the KEGG pathway of their KEGG reaction, so a group may be only a fragment of its pathway. Arrows are two-way because the pipeline did not curate directions.

- H(+) + 4-Hydroxy-3-polyprenylbenzoate <=> CO(2) + 2-Polyprenylphenol in the intracellular. 4-hydroxy-3-polyprenylbenzoate carboxy-lyase (EC 4.1.1.-), encoded by HPF32_0346 or HPF32_1363. KEGG R04985.
- H(+) + 4-hydroxy-3-octaprenylbenzoate <=> CO(2) + 2-octaprenylphenol in the intracellular. 3-octaprenyl-4-hydroxybenzoate carboxy-lyase (EC 4.1.1.-), encoded by HPF32_0346 or HPF32_1363. KEGG R04986.
- H(+) + Phylloquinone + S-adenosyl-L-homocysteine <=> S-adenosyl-L-methionine + demethylphylloquinone in the intracellular. R06859 (EC 2.1.1.163), encoded by HPF32_1370. KEGG R06859.
- H(+) + S-adenosyl-L-homocysteine + Menaquinone <=> S-adenosyl-L-methionine + 2-Demethylmenaquinone in the intracellular. S-adenosyl-L-methione:demethylmenaquinone methyltransferase (EC 2.1.1.163), encoded by HPF32_1370. KEGG R04993.
- S-adenosyl-L-homocysteine + 2-Polyprenyl-3-methyl-6-methoxy-1,4-benzoquinone <=> S-adenosyl-L-methionine + 2-Polyprenyl-6-methoxy-1,4-benzoquinone in the intracellular. R08774 (EC 2.1.1.201), encoded by HPF32_1370. KEGG R08774.
- H(+) + S-adenosyl-L-homocysteine + 2-Octaprenyl-3-methyl-6-methoxy-1,4-benzoquinone <=> S-adenosyl-L-methionine + 6-methoxy-2-octaprenyl-1,4-benzoquinone in the intracellular. methyltransferase (EC 2.1.1.163, 2.1.1.201), encoded by HPF32_1370. KEGG R04990.
- 2-oxoglutarate + L-tyrosine zwitterion <=> 3-(4-hydroxyphenyl)pyruvate + L-glutamate in the intracellular. L-tyrosine:2-oxoglutarate aminotransferase (EC 2.6.1.1, 2.6.1.5, 2.6.1.57, 2.6.1.9), encoded by HPF32_0648. KEGG R00734.
- H(+) + diphosphate(3-) + 4-Hydroxy-3-polyprenylbenzoate <=> 4-hydroxybenzoate + all-trans-Polyprenyl diphosphate in the intracellular. Polyisopentenylpyrolinate:4-hydroxybenzoate nonaprenyltransferase (EC 2.5.1.-, 2.5.1.39), encoded by HPF32_0041. KEGG R05000.
- 4-hydroxybenzoate + all-trans-Octaprenyl diphosphate <=> diphosphate(3-) + 4-hydroxy-3-octaprenylbenzoate in the intracellular. all-trans-octaprenyl-diphosphate:4-hydroxybenzoate 3-octaprenyltransferase (EC 2.5.1.-, 2.5.1.39), encoded by HPF32_0041. KEGG R05615.

Genes: HPF32_0346, HPF32_1363, HPF32_0041, HPF32_1370, HPF32_0648